Spectral decomposition in Chlamydomonas reinhardtii
Subsystem of model_merged_ori (HerbertYao/algal-pcFBA), a genome-scale metabolic model of Chlamydomonas reinhardtii. It holds 12 reactions.

1. spectral decomposition of solar light measured from Earth's surface
   photon (380 to 750 nm, visible spectrum) [extra-organism] => 4.26984e-05 photon (281 to 306 nm, UVB) [cytosol] + 0.0882531 photon (406 to 454 nm, indigo/blue) [thylakoid lumen] + 0.187391 photon (378 to 482 nm, violet/blue) [thylakoid lumen] + 0.114958 photon (417 to 472 nm, indigo/blue) [chloroplast] + 0.195815 photon (451 to 526 nm, blue/green) [compartment s] + 0.185664 photon (608 to 666 nm, orange/red) [chloroplast] + 0.0836165 photon (659 to 684 nm, red) [thylakoid lumen] + 0.0944049 photon (662 to 691 nm, red) [thylakoid lumen] Closed in the default model.

2. spectral decomposition of solar light measured from outer space
   photon (380 to 750 nm, visible spectrum) [extra-organism] => 0.00912663 photon (281 to 306 nm, UVB) [cytosol] + 0.107054 photon (406 to 454 nm, indigo/blue) [thylakoid lumen] + 0.224062 photon (378 to 482 nm, violet/blue) [thylakoid lumen] + 0.133592 photon (417 to 472 nm, indigo/blue) [chloroplast] + 0.209677 photon (451 to 526 nm, blue/green) [compartment s] + 0.171752 photon (608 to 666 nm, orange/red) [chloroplast] + 0.0728979 photon (659 to 684 nm, red) [thylakoid lumen] + 0.0843155 photon (662 to 691 nm, red) [thylakoid lumen] Closed in the default model.

3. spectral decomposition of 60W incandescent light bulb
   photon (380 to 750 nm, visible spectrum) [extra-organism] => 1.65225e-05 photon (281 to 306 nm, UVB) [cytosol] + 0.00999388 photon (406 to 454 nm, indigo/blue) [thylakoid lumen] + 0.0246023 photon (378 to 482 nm, violet/blue) [thylakoid lumen] + 0.0162762 photon (417 to 472 nm, indigo/blue) [chloroplast] + 0.053691 photon (451 to 526 nm, blue/green) [compartment s] + 0.229913 photon (608 to 666 nm, orange/red) [chloroplast] + 0.127541 photon (659 to 684 nm, red) [thylakoid lumen] + 0.152917 photon (662 to 691 nm, red) [thylakoid lumen] Closed in the default model.

4. spectral decomposition of 18W warm white fluorescent light bulb
   photon (380 to 750 nm, visible spectrum) [extra-organism] => 0.0226083 photon (281 to 306 nm, UVB) [cytosol] + 0.152956 photon (406 to 454 nm, indigo/blue) [thylakoid lumen] + 0.231224 photon (378 to 482 nm, violet/blue) [thylakoid lumen] + 0.152106 photon (417 to 472 nm, indigo/blue) [chloroplast] + 0.110378 photon (451 to 526 nm, blue/green) [compartment s] + 0.159332 photon (608 to 666 nm, orange/red) [chloroplast] + 0.0351273 photon (659 to 684 nm, red) [thylakoid lumen] + 0.037872 photon (662 to 691 nm, red) [thylakoid lumen] Closed in the default model.

5. spectral decomposition of 215W cool white fluorescent light bulb
   photon (380 to 750 nm, visible spectrum) [extra-organism] => 9.86916e-05 photon (281 to 306 nm, UVB) [cytosol] + 0.0979155 photon (406 to 454 nm, indigo/blue) [thylakoid lumen] + 0.15074 photon (378 to 482 nm, violet/blue) [thylakoid lumen] + 0.107797 photon (417 to 472 nm, indigo/blue) [chloroplast] + 0.111377 photon (451 to 526 nm, blue/green) [compartment s] + 0.194659 photon (608 to 666 nm, orange/red) [chloroplast] + 0.0307226 photon (659 to 684 nm, red) [thylakoid lumen] + 0.0313578 photon (662 to 691 nm, red) [thylakoid lumen] Closed in the default model.

6. spectral decomposition of metal halide lamp
   photon (380 to 750 nm, visible spectrum) [extra-organism] => 0.12093 photon (406 to 454 nm, indigo/blue) [thylakoid lumen] + 0.191655 photon (378 to 482 nm, violet/blue) [thylakoid lumen] + 0.134004 photon (417 to 472 nm, indigo/blue) [chloroplast] + 0.190838 photon (451 to 526 nm, blue/green) [compartment s] + 0.119049 photon (608 to 666 nm, orange/red) [chloroplast] + 0.0401929 photon (659 to 684 nm, red) [thylakoid lumen] + 0.0452113 photon (662 to 691 nm, red) [thylakoid lumen] Closed in the default model.

7. spectral decomposition of high pressure sodium lamp
   photon (380 to 750 nm, visible spectrum) [extra-organism] => 0.0151965 photon (406 to 454 nm, indigo/blue) [thylakoid lumen] + 0.0328055 photon (378 to 482 nm, violet/blue) [thylakoid lumen] + 0.02772 photon (417 to 472 nm, indigo/blue) [chloroplast] + 0.0581938 photon (451 to 526 nm, blue/green) [compartment s] + 0.242893 photon (608 to 666 nm, orange/red) [chloroplast] + 0.0514568 photon (659 to 684 nm, red) [thylakoid lumen] + 0.0536969 photon (662 to 691 nm, red) [thylakoid lumen] Closed in the default model.

8. spectral decomposition of growth room
   photon (380 to 750 nm, visible spectrum) [extra-organism] => 4.11266e-05 photon (281 to 306 nm, UVB) [cytosol] + 0.0754123 photon (406 to 454 nm, indigo/blue) [thylakoid lumen] + 0.117406 photon (378 to 482 nm, violet/blue) [thylakoid lumen] + 0.0830332 photon (417 to 472 nm, indigo/blue) [chloroplast] + 0.0941283 photon (451 to 526 nm, blue/green) [compartment s] + 0.20333 photon (608 to 666 nm, orange/red) [chloroplast] + 0.0570026 photon (659 to 684 nm, red) [thylakoid lumen] + 0.0643077 photon (662 to 691 nm, red) [thylakoid lumen] Closed in the default model.

9. spectral decomposition of white LED
   photon (380 to 750 nm, visible spectrum) [extra-organism] => 0.000222204 photon (281 to 306 nm, UVB) [cytosol] + 0.00711767 photon (406 to 454 nm, indigo/blue) [thylakoid lumen] + 0.0459156 photon (378 to 482 nm, violet/blue) [thylakoid lumen] + 0.0273521 photon (417 to 472 nm, indigo/blue) [chloroplast] + 0.151853 photon (451 to 526 nm, blue/green) [compartment s] + 0.256809 photon (608 to 666 nm, orange/red) [chloroplast] + 0.0703213 photon (659 to 684 nm, red) [thylakoid lumen] + 0.0753153 photon (662 to 691 nm, red) [thylakoid lumen] Closed in the default model.

10. spectral decomposition of red LED array (653nm)
   photon (380 to 750 nm, visible spectrum) [extra-organism] => 0.870291 photon (608 to 666 nm, orange/red) [chloroplast] + 0.274325 photon (659 to 684 nm, red) [thylakoid lumen] + 0.195494 photon (662 to 691 nm, red) [thylakoid lumen] Closed in the default model.

11. spectral decomposition of red LED (674nm)
   photon (380 to 750 nm, visible spectrum) [extra-organism] => 0.265728 photon (608 to 666 nm, orange/red) [chloroplast] + 0.660147 photon (659 to 684 nm, red) [thylakoid lumen] + 0.725321 photon (662 to 691 nm, red) [thylakoid lumen] Closed in the default model.

12. spectral decomposition of design growth
   photon (380 to 750 nm, visible spectrum) [extra-organism] => 0.220794 photon (608 to 666 nm, orange/red) [chloroplast] + 0.638343 photon (659 to 684 nm, red) [thylakoid lumen] + 0.733622 photon (662 to 691 nm, red) [thylakoid lumen]